target_model_Cluster23_nrps (kaist-sbml/gem): Purine and Pyrimidine Biosynthesis
Organism: an organism or community that the file does not name
21 reactions and 24 genes.

1. adenylosuccinate synthase (ADSS), EC 6.3.4.4
   IMP + GTP + L-Aspartate -> GDP + N6-(1,2-Dicarboxyethyl)-AMP + Phosphate + 2 H+  (cytoplasm)
   Genes: SAP1_RS23575

2. adenylsuccinate lyase (ADSL1r), EC 4.3.2.2
   N6-(1,2-Dicarboxyethyl)-AMP <-> AMP + Fumarate  (cytoplasm)
   Genes: SAP1_RS36450

3. adenylosuccinate lyase (ADSL2r), EC 4.3.2.2
   (S)-2-[5-Amino-1-(5-phospho-D-ribosyl)imidazole-4-carboxamido]succinate <-> Fumarate + 5-Amino-1-(5-Phospho-D-ribosyl)imidazole-4-carboxamide  (cytoplasm)
   Genes: SAP1_RS36450

4. phosphoribosylaminoimidazolecarboxamide formyltransferase (AICART), EC 2.1.2.3
   10-Formyltetrahydrofolate + 5-Amino-1-(5-Phospho-D-ribosyl)imidazole-4-carboxamide <-> 5-Formamido-1-(5-phospho-D-ribosyl)imidazole-4-carboxamide + 5,6,7,8-Tetrahydrofolate  (cytoplasm)
   Genes: SAP1_RS17875

5. IMP cyclohydrolase (IMPC), EC 2.1.2.3, 3.5.4.10
   H2O + IMP <-> 5-Formamido-1-(5-phospho-D-ribosyl)imidazole-4-carboxamide  (cytoplasm)
   Genes: SAP1_RS17875

6. phosphoribosylglycinamide formyltransferase (GARFT), EC 2.1.2.2
   N1-(5-Phospho-D-ribosyl)glycinamide + 10-Formyltetrahydrofolate <-> 5,6,7,8-Tetrahydrofolate + H+ + N2-Formyl-N1-(5-phospho-D-ribosyl)glycinamide  (cytoplasm)
   Genes: SAP1_RS17880

7. phosphoribosylformylglycinamidine synthase (PRFGS), EC 6.3.5.3
   H2O + L-Glutamine + ATP + N2-Formyl-N1-(5-phospho-D-ribosyl)glycinamide -> H+ + L-Glutamate + ADP + Phosphate + 2-(Formamido)-N1-(5-phospho-D-ribosyl)acetamidine  (cytoplasm)
   Genes: SAP1_RS21460 and SAP1_RS21455 and SAP1_RS21450

8. phosphoribosylaminoimidazole synthase (PRAIS), EC 6.3.3.1
   ATP + 2-(Formamido)-N1-(5-phospho-D-ribosyl)acetamidine -> 2 H+ + ADP + Phosphate + 5-amino-1-(5-phospho-D-ribosyl)imidazole  (cytoplasm)
   Genes: SAP1_RS21430

9. phosphoribosylaminoimidazole carboxylase (AIRCr), EC 4.1.1.21
   5-amino-1-(5-phospho-D-ribosyl)imidazole + CO2 <-> 5-amino-1-(5-phospho-D-ribosyl)imidazole-4-carboxylate + H+  (cytoplasm)
   Genes: SAP1_RS25975 and SAP1_RS25970

10. phosphoribosylaminoimidazolesuccinocarboxamide synthase (PRASCSi), EC 6.3.2.6
   L-Aspartate + ATP + 5-amino-1-(5-phospho-D-ribosyl)imidazole-4-carboxylate -> H+ + Phosphate + (S)-2-[5-Amino-1-(5-phospho-D-ribosyl)imidazole-4-carboxamido]succinate + ADP  (cytoplasm)
   Genes: SAP1_RS21505

11. aspartate carbamoyltransferase (ASPCT), EC 2.1.3.2
   Carbamoyl phosphate + L-Aspartate -> Phosphate + H+ + N-Carbamoyl-L-aspartate  (cytoplasm)
   Genes: SAP1_RS35370

12. dihydroorotase (DHORTS), EC 3.5.2.3
   H2O + (S)-Dihydroorotate <-> N-Carbamoyl-L-aspartate + H+  (cytoplasm)
   Genes: SAP1_RS10545 or SAP1_RS35375

13. CTP synthase (NH3) (CTPS1), EC 6.3.4.2
   Ammonium + UTP + ATP -> 2 H+ + CTP + Phosphate + ADP  (cytoplasm)
   Genes: SAP1_RS33530

14. CTP synthase (glutamine) (CTPS2), EC 6.3.4.2
   H2O + UTP + L-Glutamine + ATP -> CTP + 2 H+ + L-Glutamate + ADP + Phosphate  (cytoplasm)
   Genes: SAP1_RS33530

15. dihydroorotic acid (menaquinone-9) (DHORD5)
   Menaquinone 9 + (S)-Dihydroorotate -> Menaquinol 9 + Orotate  (cytoplasm)
   Genes: SAP1_RS35395

16. orotate phosphoribosyltransferase (ORPT), EC 2.4.2.10
   Diphosphate + Orotidine 5'-phosphate <-> Orotate + 5-Phospho-alpha-D-ribose 1-diphosphate  (cytoplasm)
   Genes: SAP1_RS23440

17. glutamine phosphoribosyldiphosphate amidotransferase (GLUPRT), EC 2.4.2.14
   H2O + 5-Phospho-alpha-D-ribose 1-diphosphate + L-Glutamine -> L-Glutamate + Diphosphate + 5-Phospho-beta-D-ribosylamine  (cytoplasm)
   Genes: SAP1_RS21435

18. phosphoribosylglycinamide synthase (PRAGSr), EC 6.3.4.13
   ATP + 5-Phospho-beta-D-ribosylamine + Glycine <-> H+ + N1-(5-Phospho-D-ribosyl)glycinamide + Phosphate + ADP  (cytoplasm)
   Genes: SAP1_RS21520

19. IMP dehydrogenase (IMPD), EC 1.1.1.205
   IMP + H2O + NAD+ -> H+ + NADH + Xanthosine 5'-phosphate  (cytoplasm)
   Genes: (SAP1_RS25870 and SAP1_RS35475 and SAP1_RS25875) or SAP1_RS25870 or SAP1_RS35475

20. GMP synthase (GMPS2), EC 6.3.5.2
   H2O + Xanthosine 5'-phosphate + L-Glutamine + ATP -> 2 H+ + L-Glutamate + AMP + GMP + Diphosphate  (cytoplasm)
   Genes: SAP1_RS18045

21. orotidine-5'-phosphate decarboxylase (OMPDC), EC 4.1.1.23
   Orotidine 5'-phosphate + H+ -> UMP + CO2  (cytoplasm)
   Genes: SAP1_RS35400

Genes: SAP1_RS36450, SAP1_RS23575, SAP1_RS17875, SAP1_RS25975, SAP1_RS25970, SAP1_RS35370, SAP1_RS33530, SAP1_RS35395, SAP1_RS10545, SAP1_RS35375, SAP1_RS17880, SAP1_RS21435, SAP1_RS18045, SAP1_RS25870, SAP1_RS35475, SAP1_RS25875, SAP1_RS35400, SAP1_RS23440, SAP1_RS21520, SAP1_RS21430, SAP1_RS21505, SAP1_RS21460, SAP1_RS21455, SAP1_RS21450